Path2Models BMID000000142366: Biosynthesis of siderophore group nonribosomal peptides
Organism: Vibrio cholerae LMA3984-4
3 reactions and 4 genes.
The model assigns no subsystems; reactions are grouped by the KEGG pathway of their KEGG reaction, so a group may be only a fragment of its pathway. Arrows are two-way because the pipeline did not curate directions.

reaction | equation | compartment | EC | gene rule | PMID
MNXR3070_i: chorismate hydroxymutase | chorismate(2-) ⇌ isochorismate(2-) | intracellular | 5.4.4.2, 5.4.99.6 | VCLMA_A0685 or VCLMA_A1717 | -
MNXR3071_i: Isochorismate pyruvate-hydrolase | H2O + isochorismate(2-) ⇌ 2,3-dihydroxy-2,3-dihydrobenzoate + pyruvate | intracellular | 3.3.2.1 | VCLMA_A0683 | -
MNXR1542_i: 2,3-dihydro-2,3-dihydroxybenzoate:NAD+ oxidoreductase | H(+) + NADH(2-) + 2,3-dihydroxybenzoate ⇌ 2,3-dihydroxy-2,3-dihydrobenzoate + NAD(+) | intracellular | 1.3.1.28 | VCLMA_A0686 | -